Microbial metabolism in diverse environments - Klebsiella quasivariicola (part 2 of 2)
KEGG pathway kqv01120
Organism: Klebsiella quasivariicola (Prokaryotes > Bacteria > Enterobacteria > Klebsiella)
Genes are placed on KEGG's reference pathway by orthology. The organism may not use every step.
Only part of this genome's gene assignments is listed here.

Further reactions:
- Pyruvate <=> Acetyl-CoA. Pyruvate + CoA + NAD+ <=> Acetyl-CoA + CO2 + NADH + H+ (R00209, EC 1.2.1.104). Catalysed by pyruvate dehydrogenase E1 component: aceE (B8P98_23135); dihydrolipoyl dehydrogenase: lpdA (B8P98_22245), lpdA (B8P98_23125); pyruvate dehydrogenase E2 component (dihydrolipoyllysine-residue acetyltransferase): B8P98_22240, aceF (B8P98_23130).
- Pyruvate <=> Acetyl-CoA. Acetyl-CoA + Formate <=> CoA + Pyruvate (R00212, EC 2.3.1.54). Catalysed by formate C-acetyltransferase: pflB (B8P98_10945), pflB (B8P98_18605).
- Pyruvate + Succinate semialdehyde <=> 2,4-Dihydroxyhept-2-enedioate. Succinate semialdehyde + Pyruvate <=> 2,4-Dihydroxyhept-2-enedioate (R01647, EC 4.1.2.52). Catalysed by 4-hydroxy-2-oxoheptanedioate aldolase: hpaI (B8P98_24225).
- Succinate semialdehyde <=> Succinate. Succinate semialdehyde + NAD+ + H2O <=> Succinate + NADH + H+ (R00713, EC 1.2.1.16, 1.2.1.24). Catalysed by succinate-semialdehyde dehydrogenase / glutarate-semialdehyde dehydrogenase: B8P98_22315, B8P98_24270; succinate-semialdehyde dehydrogenase: B8P98_14275.
- Succinate semialdehyde <=> Succinate. Succinate semialdehyde + NADP+ + H2O <=> Succinate + NADPH + H+ (R00714, EC 1.2.1.16, 1.2.1.79). Catalysed by succinate-semialdehyde dehydrogenase / glutarate-semialdehyde dehydrogenase: B8P98_22315, B8P98_24270; succinate-semialdehyde dehydrogenase: B8P98_14275.
- (S)-3-Hydroxybutanoyl-CoA <=> Acetoacetyl-CoA. (S)-3-Hydroxybutanoyl-CoA + NADP+ <=> Acetoacetyl-CoA + NADPH + H+ (R01976, EC 1.1.1.157). Catalysed by 3-hydroxybutyryl-CoA dehydrogenase: B8P98_12135, B8P98_15235.
- 4-Methylcatechol <=> 3-Methyl-cis,cis-hexadienedioate. 4-Methylcatechol + Oxygen <=> 3-Methyl-cis,cis-hexadienedioate (R05299, EC 1.13.11.1). Catalysed by catechol 1,2-dioxygenase: catA.
- 3-Methyl-cis,cis-hexadienedioate <=> 3-Methylmuconolactone (R09229, EC 5.5.1.1). Catalysed by muconate cycloisomerase: B8P98_13130.
- L-Glutamate <=> L-Glutamine. 2 L-Glutamate + NADP+ <=> L-Glutamine + 2-Oxoglutarate + NADPH + H+ (R00114, EC 1.4.1.13). Catalysed by glutamate synthase (NADPH) large chain: B8P98_02575; glutamate synthase (NADPH) small chain: B8P98_02570.
- L-Glutamate <=> 2-Oxoglutarate. L-Glutamate + NAD+ + H2O <=> 2-Oxoglutarate + Ammonia + NADH + H+ (R00243, EC 1.4.1.3). Catalysed by glutamate dehydrogenase (NAD(P)+): B8P98_15140.
- 2-Oxoglutarate <=> Succinyl-CoA. 2-Oxoglutarate + CoA + NAD+ <=> Succinyl-CoA + CO2 + NADH + H+ (R08549, EC 1.2.1.105). Catalysed by 2-oxoglutarate dehydrogenase E1 component: sucA (B8P98_19980); dihydrolipoyl dehydrogenase: lpdA; 2-oxoglutarate dehydrogenase E2 component (dihydrolipoamide succinyltransferase): B8P98_19975.
- 4-Aminobutanoate <=> Succinate semialdehyde. 4-Aminobutanoate + 2-Oxoglutarate <=> Succinate semialdehyde + L-Glutamate (R01648, EC 2.6.1.19). Catalysed by 4-aminobutyrate aminotransferase: B8P98_01500; 4-aminobutyrate aminotransferase / (S)-3-amino-2-methylpropionate transaminase / 5-aminovalerate transaminase: B8P98_22320.
- L-Glutamate <=> L-Glutamyl-tRNA(Glu). tRNA(Glu) + L-Glutamate + ATP <=> L-Glutamyl-tRNA(Glu) + Diphosphate + AMP (R05578, EC 6.1.1.17). Catalysed by glutamyl-tRNA synthetase: B8P98_07965.
- L-Glutamyl-tRNA(Glu) <=> (S)-4-Amino-5-oxopentanoate. L-Glutamyl-tRNA(Glu) + NADPH + H+ <=> (S)-4-Amino-5-oxopentanoate + tRNA(Glu) + NADP+ (R04109, EC 1.2.1.70). Catalysed by glutamyl-tRNA reductase: B8P98_11205.
- (S)-4-Amino-5-oxopentanoate <=> 5-Aminolevulinate. 5-Aminolevulinate <=> (S)-4-Amino-5-oxopentanoate (R02272, EC 5.4.3.8). Catalysed by glutamate-1-semialdehyde 2,1-aminomutase: hemL (B8P98_22765).
- 5-Aminolevulinate <=> Porphobilinogen. 2 5-Aminolevulinate <=> Porphobilinogen + 2 H2O (R00036, EC 4.2.1.24). Catalysed by porphobilinogen synthase: B8P98_21985.
- Porphobilinogen <=> Hydroxymethylbilane. 4 Porphobilinogen + H2O <=> Hydroxymethylbilane + 4 Ammonia (R00084, EC 2.5.1.61). Catalysed by hydroxymethylbilane synthase: B8P98_26765.
- Hydroxymethylbilane <=> Uroporphyrinogen III. Hydroxymethylbilane <=> Uroporphyrinogen III + H2O (R03165, EC 4.2.1.75). Catalysed by uroporphyrinogen-III synthase: B8P98_26770.
- Uroporphyrinogen III <=> Precorrin 2. 2 S-Adenosyl-L-methionine + Uroporphyrinogen III <=> 2 S-Adenosyl-L-homocysteine + Precorrin 2 (R03194, EC 2.1.1.107). Catalysed by uroporphyrin-III C-methyltransferase / precorrin-2 dehydrogenase / sirohydrochlorin ferrochelatase: cobA (B8P98_01875), cobA (B8P98_05565); uroporphyrin-III C-methyltransferase: B8P98_26775.
- Precorrin 2 <=> Sirohydrochlorin. Precorrin 2 + NAD+ <=> Sirohydrochlorin + NADH + H+ (R03947, EC 1.3.1.76). Catalysed by uroporphyrin-III C-methyltransferase / precorrin-2 dehydrogenase / sirohydrochlorin ferrochelatase: cobA.
- Isocitrate <=> Glyoxylate. Isocitrate <=> Succinate + Glyoxylate (R00479, EC 4.1.3.1). Catalysed by isocitrate/methylisocitrate lyase: B8P98_26245.
- 3-Phospho-D-glycerate <=> 3-Phosphonooxypyruvate. 3-Phospho-D-glycerate + NAD+ <=> 3-Phosphonooxypyruvate + NADH + H+ (R01513, EC 1.1.1.95). Catalysed by D-3-phosphoglycerate dehydrogenase / 2-oxoglutarate reductase: B8P98_22280, B8P98_26935.
- Glycerone phosphate <=> Methylglyoxal. Glycerone phosphate <=> Methylglyoxal + Orthophosphate (R01016, EC 4.2.3.3). Catalysed by methylglyoxal synthase: mgsA (B8P98_18325).
- D-Ribose 5-phosphate <=> 5-Phospho-alpha-D-ribose 1-diphosphate. ATP + D-Ribose 5-phosphate <=> AMP + 5-Phospho-alpha-D-ribose 1-diphosphate (R01049, EC 2.7.6.1). Catalysed by ribose-phosphate pyrophosphokinase: B8P98_11185.
- Glutaconyl-1-CoA <=> Crotonoyl-CoA. Glutaconyl-1-CoA <=> Crotonoyl-CoA + CO2 (R03028, EC 1.3.8.6, 7.2.4.5). Catalysed by carboxybiotin decarboxylase: B8P98_02510, B8P98_02670, B8P98_23645, B8P98_25025.
- Hydrogen sulfide + O-Acetyl-L-serine <=> Acetate + L-Cysteine. O-Acetyl-L-serine + Hydrogen sulfide <=> L-Cysteine + Acetate (R00897, EC 2.5.1.47). Catalysed by cysteine synthase: cysK (B8P98_07905), B8P98_21510.
- L-Serine <=> 5,10-Methylenetetrahydromethanopterin. L-Serine + 5,6,7,8-Tetrahydromethanopterin <=> 5,10-Methylenetetrahydromethanopterin + Glycine + H2O (R09099, EC 2.1.2.1). Catalysed by glycine hydroxymethyltransferase: B8P98_07035.
- 2-Phospho-D-glycerate <=> 3-Phospho-D-glycerate (R01518, EC 5.4.2.11). Catalysed by 2,3-bisphosphoglycerate-dependent phosphoglycerate mutase: gpmA (B8P98_19830); 2,3-bisphosphoglycerate-dependent phosphoglycerate mutase: B8P98_23850.
- alpha-D-Glucose 6-phosphate <=> beta-D-Fructose 6-phosphate (R02740, EC 5.3.1.9). Catalysed by glucose-6-phosphate isomerase: B8P98_26145.
- Toluate <=> cis-1,2-Dihydroxy-4-methylcyclohexa-3,5-diene-1-carboxylate. Toluate + Oxygen + NADPH + H+ <=> cis-1,2-Dihydroxy-4-methylcyclohexa-3,5-diene-1-carboxylate + NADP+ (R05291, EC 1.14.12.-). Catalysed by benzoate/toluate 1,2-dioxygenase subunit beta: benB.
- cis-1,2-Dihydroxy-4-methylcyclohexa-3,5-diene-1-carboxylate <=> 4-Methylcatechol. cis-1,2-Dihydroxy-4-methylcyclohexa-3,5-diene-1-carboxylate + NADP+ <=> 4-Methylcatechol + CO2 + NADPH + H+ (R05293, EC 1.3.1.67). Catalysed by dihydroxycyclohexadiene carboxylate dehydrogenase: benD.
- 4-Maleylacetoacetate <=> 4-Fumarylacetoacetate (R03181, EC 5.2.1.2). Catalysed by maleylacetoacetate isomerase: maiA (B8P98_08960).
- 2,5-Dihydroxybenzoate <=> Maleylpyruvate. 2,5-Dihydroxybenzoate + Oxygen <=> Maleylpyruvate (R02656, EC 1.13.11.4). Catalysed by gentisate 1,2-dioxygenase: gtdA (B8P98_08950).
- 3-Fumarylpyruvate <=> Fumarate + Pyruvate. 3-Fumarylpyruvate + H2O <=> Fumarate + Pyruvate (R01085, EC 3.7.1.20). Catalysed by fumarylpyruvate hydrolase: B8P98_08955.
- 3,4-Dihydroxybenzoate <=> 3-Carboxy-cis,cis-muconate. 3,4-Dihydroxybenzoate + Oxygen <=> 3-Carboxy-cis,cis-muconate (R01631, EC 1.13.11.3). Catalysed by protocatechuate 3,4-dioxygenase, alpha subunit: pcaG (B8P98_12740); protocatechuate 3,4-dioxygenase, beta subunit: pcaH (B8P98_12745).
- Formate <=> CO2. Formate + NAD+ <=> H+ + CO2 + NADH (R00519, EC 1.17.1.9). Catalysed by formate dehydrogenase major subunit: B8P98_27395, fdnG (B8P98_27400); formate dehydrogenase iron-sulfur subunit: fdxH (B8P98_27405); formate dehydrogenase subunit gamma: B8P98_27410.
- 4-Hydroxybenzoate <=> 3,4-Dihydroxybenzoate. 4-Hydroxybenzoate + Oxygen + NADPH + H+ <=> 3,4-Dihydroxybenzoate + NADP+ + H2O (R01298, EC 1.14.13.2). Catalysed by p-hydroxybenzoate 3-monooxygenase: pobA (B8P98_24035).
- Benzoate <=> (1R,6S)-1,6-Dihydroxycyclohexa-2,4-diene-1-carboxylate. Benzoate + NADPH + H+ + Oxygen <=> (1R,6S)-1,6-Dihydroxycyclohexa-2,4-diene-1-carboxylate + NADP+ (R05622, EC 1.14.12.10). Catalysed by benzoate/toluate 1,2-dioxygenase subunit beta: benB.
- S-(Hydroxymethyl)glutathione <=> S-Formylglutathione. S-(Hydroxymethyl)glutathione + NAD+ <=> S-Formylglutathione + NADH + H+ (R06983, EC 1.1.1.284). Catalysed by S-(hydroxymethyl)glutathione dehydrogenase / alcohol dehydrogenase: B8P98_12725.
- S-Formylglutathione <=> Formate. S-Formylglutathione + H2O <=> Formate + Glutathione (R00527, EC 3.1.2.12). Catalysed by S-formylglutathione hydrolase: fghA (B8P98_08865).
- 3-Hydroxybenzaldehyde <=> 3-Hydroxybenzoate. 3-Hydroxybenzaldehyde + NAD+ + H2O <=> 3-Hydroxybenzoate + NADH + H+ (R07667, EC 1.2.1.28). Catalysed by benzaldehyde dehydrogenase (NAD): B8P98_12900.
- 4-Hydroxybenzaldehyde <=> 4-Hydroxybenzoate. 4-Hydroxybenzaldehyde + NAD+ + H2O <=> 4-Hydroxybenzoate + NADH + H+ (R01293, EC 1.2.1.28). Catalysed by benzaldehyde dehydrogenase (NAD): B8P98_12900.
- D-Gluconic acid <=> 2-Keto-D-gluconic acid. D-Gluconic acid + NADP+ <=> 2-Keto-D-gluconic acid + NADPH + H+ (R01739, EC 1.1.1.215). Catalysed by glyoxylate/hydroxypyruvate/2-ketogluconate reductase: B8P98_01085.
- 2-Dehydro-3-deoxy-D-gluconate <=> (4S)-4,6-Dihydroxy-2,5-dioxohexanoate. 2-Dehydro-3-deoxy-D-gluconate + NAD+ <=> (4S)-4,6-Dihydroxy-2,5-dioxohexanoate + NADH + H+ (R01542, EC 1.1.1.127). Catalysed by 2-dehydro-3-deoxy-D-gluconate 5-dehydrogenase: kduD (B8P98_04705), kduD (B8P98_16140).
- 2-Oxohept-3-enedioate <=> 2,4-Dihydroxyhept-2-enedioate. 2-Oxohept-3-enedioate + H2O <=> 2,4-Dihydroxyhept-2-enedioate (R04132, EC 4.2.1.-). Catalysed by 2-oxo-hept-3-ene-1,7-dioate hydratase: hpaH (B8P98_24220).
- 3-Hydroxypimeloyl-CoA <=> 3-Oxopimeloyl-CoA. 3-Hydroxypimeloyl-CoA + NAD+ <=> 3-Oxopimeloyl-CoA + NADH + H+ (R05305, EC 1.1.1.35). Catalysed by 3-hydroxyacyl-CoA dehydrogenase / enoyl-CoA hydratase / 3-hydroxybutyryl-CoA epimerase: B8P98_08105; 3-hydroxyacyl-CoA dehydrogenase / enoyl-CoA hydratase / 3-hydroxybutyryl-CoA epimerase / enoyl-CoA isomerase: fadB.
- 3-Oxopimeloyl-CoA <=> Glutaryl-CoA. 3-Oxopimeloyl-CoA + CoA <=> Glutaryl-CoA + Acetyl-CoA (R05586, EC 2.3.1.16). Catalysed by acetyl-CoA acyltransferase: fadI, fadA.
- 5-Hydroxyisourate <=> 5-Hydroxy-2-oxo-4-ureido-2,5-dihydro-1H-imidazole-5-carboxylate. 5-Hydroxyisourate + H2O <=> 5-Hydroxy-2-oxo-4-ureido-2,5-dihydro-1H-imidazole-5-carboxylate (R06601, EC 3.5.2.17). Catalysed by 5-hydroxyisourate hydrolase: uraH (B8P98_14100), uraH (B8P98_21090).
- 5-Hydroxy-2-oxo-4-ureido-2,5-dihydro-1H-imidazole-5-carboxylate <=> (S)-Allantoin. 5-Hydroxy-2-oxo-4-ureido-2,5-dihydro-1H-imidazole-5-carboxylate <=> (S)-Allantoin + CO2 (R06604, EC 4.1.1.97). Catalysed by 2-oxo-4-hydroxy-4-carboxy-5-ureidoimidazoline decarboxylase: uraD (B8P98_14105).
- (S)-Allantoin <=> Allantoate. (S)-Allantoin + H2O <=> Allantoate (R02425, EC 3.5.2.5). Catalysed by allantoinase: B8P98_13625.
- Urea <=> HCO3- + Ammonia. Urea + 2 H2O <=> HCO3- + 2 Ammonia (R13420, EC 3.5.1.5). Catalysed by urease subunit alpha: ureC (B8P98_03485); urease subunit beta: B8P98_03490; urease subunit gamma: B8P98_03495.
- Ammonia <=> L-Glutamine. ATP + L-Glutamate + Ammonia <=> ADP + Orthophosphate + L-Glutamine (R00253, EC 6.3.1.2). Catalysed by glutamine synthetase: glnA (B8P98_27480).
- Allantoate <=> (S)-Ureidoglycine. Allantoate + H2O <=> (S)-Ureidoglycine + Ammonia + CO2 (R02423, EC 3.5.3.9). Catalysed by allantoate deiminase: B8P98_13765.
- (S)-Allantoin <=> (R)(-)-Allantoin (R03925, EC 5.1.99.3). Catalysed by allantoin racemase: B8P98_13620.
- Urate <=> 5-Hydroxyisourate. Urate + NADH + H+ + Oxygen <=> 5-Hydroxyisourate + NAD+ + H2O (R09514, EC 1.14.13.113). Catalysed by FAD-dependent urate hydroxylase: B8P98_14115.
- Dimethyl sulfide <=> Dimethyl sulfoxide. Dimethyl sulfide + Menaquinone + H2O <=> Dimethyl sulfoxide + Menaquinol (R09501, EC 1.8.5.3). Catalysed by anaerobic dimethyl sulfoxide reductase subunit B: dmsB (B8P98_14595), dmsB (B8P98_18625).
- O-Succinyl-L-homoserine + Hydrogen sulfide <=> L-Homocysteine + Succinate (R01288, EC 2.5.1.48). Catalysed by cystathionine gamma-synthase: B8P98_27160.
- Nitrogen <=> Ammonia. 16 ATP + Nitrogen + 8 Reduced ferredoxin + 8 H+ + 16 H2O <=> 16 Orthophosphate + 16 ADP + 8 Oxidized ferredoxin + 2 Ammonia + Hydrogen (R05185, EC 1.18.6.1). Catalysed by nitrogenase molybdenum-iron protein alpha chain: nifD; nitrogenase iron protein NifH: nifH; nitrogenase molybdenum-iron protein beta chain: nifK.
- D-Glucose 1-phosphate <=> UDP-glucose. UTP + D-Glucose 1-phosphate <=> Diphosphate + UDP-glucose (R00289, EC 2.7.7.9). Catalysed by UTP--glucose-1-phosphate uridylyltransferase: B8P98_09265, galU (B8P98_11390).
- UDP-glucose <=> UDP-glucuronate. UDP-glucose + H2O + 2 NAD+ <=> UDP-glucuronate + 2 NADH + 2 H+ (R00286, EC 1.1.1.22). Catalysed by UDPglucose 6-dehydrogenase: B8P98_09355.
- O-Phospho-L-serine <=> L-Serine. O-Phospho-L-serine + H2O <=> L-Serine + Orthophosphate (R00582, EC 3.1.3.3). Catalysed by phosphoserine phosphatase: serB (B8P98_23890).
- (R)-Lactate <=> Pyruvate. (R)-Lactate + NAD+ <=> Pyruvate + NADH + H+ (R00704, EC 1.1.1.28). Catalysed by D-lactate dehydrogenase: B8P98_15385.
- Ethanol <=> Acetaldehyde. Ethanol + NAD+ <=> Acetaldehyde + NADH + H+ (R00754, EC 1.1.1.1). Catalysed by alcohol dehydrogenase: fucO (B8P98_27300); S-(hydroxymethyl)glutathione dehydrogenase / alcohol dehydrogenase: B8P98_12725; alcohol dehydrogenase: B8P98_07505; acetaldehyde dehydrogenase / alcohol dehydrogenase: B8P98_11405; alcohol dehydrogenase, propanol-preferring: B8P98_13245.
- D-Fructose 1-phosphate <=> Glycerone phosphate. D-Fructose 1-phosphate <=> Glycerone phosphate + D-Glyceraldehyde (R02568, EC 4.1.2.13). Catalysed by fructose-bisphosphate aldolase, class II: B8P98_04020, fba, B8P98_27360; fructose-bisphosphate aldolase, class I: B8P98_09145.
- D-Glucose 1-phosphate <=> alpha-D-Glucose. D-Glucose 1-phosphate + H2O <=> alpha-D-Glucose + Orthophosphate (R00947, EC 3.1.3.10). Catalysed by glucose-1-phosphatase: B8P98_27450.
- alpha-D-Glucose <=> beta-D-Glucose (R01602, EC 5.1.3.3). Catalysed by aldose 1-epimerase: galM (B8P98_19825).
- beta-D-Glucose <=> beta-D-Glucose 6-phosphate. ATP + beta-D-Glucose <=> ADP + beta-D-Glucose 6-phosphate (R01600, EC 2.7.1.2). Catalysed by glucokinase: B8P98_08030.
- alpha-D-Glucose <=> alpha-D-Glucose 6-phosphate. ATP + alpha-D-Glucose <=> ADP + alpha-D-Glucose 6-phosphate (R01786, EC 2.7.1.2). Catalysed by glucokinase: B8P98_08030.
- D-Glucose 1-phosphate <=> alpha-D-Glucose 6-phosphate (R00959, EC 5.4.2.2). Catalysed by phosphoglucomutase: B8P98_20095.
- Butanal <=> Butanoyl-CoA. Butanal + CoA + NAD+ <=> Butanoyl-CoA + NADH + H+ (R01172, EC 1.2.1.10). Catalysed by acetaldehyde dehydrogenase / alcohol dehydrogenase: B8P98_11405; acetaldehyde dehydrogenase: B8P98_11810.
- 2,4,6/3,5-Pentahydroxycyclohexanone <=> 3D-3,5/4-Trihydroxycyclohexane-1,2-dione. 2,4,6/3,5-Pentahydroxycyclohexanone <=> 3D-3,5/4-Trihydroxycyclohexane-1,2-dione + H2O (R02782, EC 4.2.1.44). Catalysed by inosose dehydratase: iolE (B8P98_24665).
- 3D-3,5/4-Trihydroxycyclohexane-1,2-dione <=> 5-Deoxy-D-glucuronate. 3D-3,5/4-Trihydroxycyclohexane-1,2-dione + H2O <=> 5-Deoxy-D-glucuronate (R08603, EC 3.7.1.22). Catalysed by 3D-(3,5/4)-trihydroxycyclohexane-1,2-dione acylhydrolase (decyclizing): iolD (B8P98_24680).
- 5-Deoxy-D-glucuronate <=> 2-Deoxy-5-keto-D-gluconic acid (R08503, EC 5.3.1.30). Catalysed by 5-deoxy-glucuronate isomerase: iolB (B8P98_24705).
- 2-Deoxy-5-keto-D-gluconic acid <=> 2-Deoxy-5-keto-D-gluconic acid 6-phosphate. 2-Deoxy-5-keto-D-gluconic acid + ATP <=> 2-Deoxy-5-keto-D-gluconic acid 6-phosphate + ADP (R05661, EC 2.7.1.92). Catalysed by 5-dehydro-2-deoxygluconokinase: iolC (B8P98_24685).
- Pyridoxamine <=> Pyridoxal. Pyridoxamine + H2O + Oxygen <=> Pyridoxal + Ammonia + Hydrogen peroxide (R01710, EC 1.4.3.5). Catalysed by pyridoxamine 5'-phosphate oxidase: pdxH (B8P98_12610).
- Pyridoxine <=> Pyridoxal. Pyridoxine + Oxygen <=> Pyridoxal + Hydrogen peroxide (R01711, EC 1.4.3.5). Catalysed by pyridoxamine 5'-phosphate oxidase: pdxH.
- O-Phospho-L-homoserine <=> L-Threonine. O-Phospho-L-homoserine + H2O <=> L-Threonine + Orthophosphate (R01466, EC 4.2.3.1). Catalysed by threonine synthase: B8P98_23785.
- L-Homoserine <=> L-Aspartate 4-semialdehyde. L-Homoserine + NAD+ <=> L-Aspartate 4-semialdehyde + NADH + H+ (R01773, EC 1.1.1.3). Catalysed by bifunctional aspartokinase / homoserine dehydrogenase 2: metL.
- L-Homoserine <=> L-Aspartate 4-semialdehyde. L-Homoserine + NADP+ <=> L-Aspartate 4-semialdehyde + NADPH + H+ (R01775, EC 1.1.1.3). Catalysed by bifunctional aspartokinase / homoserine dehydrogenase 2: metL.
- L-Rhamnose <=> L-Rhamnulose (R02437, EC 5.3.1.14). Catalysed by L-rhamnose isomerase: rhaA (B8P98_27270).
- L-Rhamnulose <=> L-Rhamnulose 1-phosphate. ATP + L-Rhamnulose <=> ADP + L-Rhamnulose 1-phosphate (R03014, EC 2.7.1.5). Catalysed by rhamnulokinase: B8P98_27265.
- L-Rhamnulose 1-phosphate <=> (S)-Lactaldehyde + Glycerone phosphate. L-Rhamnulose 1-phosphate <=> Glycerone phosphate + (S)-Lactaldehyde (R02263, EC 4.1.2.19). Catalysed by rhamnulose-1-phosphate aldolase: B8P98_27275.
- (S)-Lactaldehyde <=> (S)-Lactate. (S)-Lactaldehyde + NAD+ + H2O <=> (S)-Lactate + NADH + H+ (R01446, EC 1.2.1.22). Catalysed by lactaldehyde dehydrogenase / glycolaldehyde dehydrogenase: B8P98_15090.
- L-Rhamnonate <=> 2-Dehydro-3-deoxy-L-rhamnonate. L-Rhamnonate <=> 2-Dehydro-3-deoxy-L-rhamnonate + H2O (R03774, EC 4.2.1.90). Catalysed by L-rhamnonate dehydratase: B8P98_08520.
- 2-Dehydro-3-deoxy-L-rhamnonate <=> (S)-Lactaldehyde. 2-Dehydro-3-deoxy-L-rhamnonate <=> (S)-Lactaldehyde + Pyruvate (R02261, EC 4.1.2.53). Catalysed by 2-dehydro-3-deoxy-L-rhamnonate aldolase: B8P98_08530.
- 4-Hydroxyphenylacetate <=> 3,4-Dihydroxyphenylacetate. 4-Hydroxyphenylacetate + Oxygen + NADH + H+ <=> 3,4-Dihydroxyphenylacetate + NAD+ + H2O (R02698, EC 1.14.14.9). Catalysed by 4-hydroxyphenylacetate 3-monooxygenase: hpaB (B8P98_24240); flavin reductase (NADH): hpaC (B8P98_24245).
- N-Succinyl-LL-2,6-diaminoheptanedioate <=> LL-2,6-Diaminoheptanedioate. N-Succinyl-LL-2,6-diaminoheptanedioate + H2O <=> Succinate + LL-2,6-Diaminoheptanedioate (R02734, EC 3.5.1.18). Catalysed by succinyl-diaminopimelate desuccinylase: B8P98_07410.
- LL-2,6-Diaminoheptanedioate <=> meso-2,6-Diaminoheptanedioate (R02735, EC 5.1.1.7). Catalysed by diaminopimelate epimerase: B8P98_12980.
- meso-2,6-Diaminoheptanedioate <=> L-Lysine. meso-2,6-Diaminoheptanedioate <=> L-Lysine + CO2 (R00451, EC 4.1.1.20). Catalysed by diaminopimelate decarboxylase: B8P98_04770.
- Oxamate + Carbamoyl phosphate <=> Oxalureate. Carbamoyl phosphate + Oxamate <=> Orthophosphate + Oxalureate (R02937, EC 2.1.3.5). Catalysed by oxamate carbamoyltransferase: B8P98_13720.
- L-Fucose <=> L-Fuculose (R03163, EC 5.3.1.25, 5.3.1.3). Catalysed by L-fucose/D-arabinose isomerase: fucI (B8P98_05305).
- L-Fuculose <=> L-Fuculose 1-phosphate. ATP + L-Fuculose <=> ADP + L-Fuculose 1-phosphate (R03241, EC 2.7.1.51). Catalysed by L-fuculokinase: B8P98_05300.
- L-Fuculose 1-phosphate <=> (S)-Lactaldehyde + Glycerone phosphate. L-Fuculose 1-phosphate <=> Glycerone phosphate + (S)-Lactaldehyde (R02262, EC 4.1.2.17). Catalysed by L-fuculose-phosphate aldolase: fucA (B8P98_05315).
- D-Fructose <=> D-Fructose 1-phosphate. Protein N(pi)-phospho-L-histidine + D-Fructose <=> Protein histidine + D-Fructose 1-phosphate (R03232, EC 2.7.1.202). Catalysed by fructose PTS system EIIA component: B8P98_13870; fructose PTS system EIIB component: B8P98_04320, B8P98_13875; fructose PTS system EIIBC or EIIC component: B8P98_03060, B8P98_04315, B8P98_08820, B8P98_13880.
- 2-Carboxy-2,5-dihydro-5-oxofuran-2-acetate <=> 3-Carboxy-cis,cis-muconate (R03307, EC 5.5.1.2). Catalysed by 3-carboxy-cis,cis-muconate cycloisomerase: B8P98_14800.
- 2-Carboxy-2,5-dihydro-5-oxofuran-2-acetate <=> 2-Oxo-2,3-dihydrofuran-5-acetate. 2-Carboxy-2,5-dihydro-5-oxofuran-2-acetate <=> 2-Oxo-2,3-dihydrofuran-5-acetate + CO2 (R03470, EC 4.1.1.44). Catalysed by 4-carboxymuconolactone decarboxylase: B8P98_04455, B8P98_14210, pcaC (B8P98_14790), B8P98_16430, B8P98_27150.
- D-Allose 6-phosphate <=> D-Allulose 6-phosphate (R09030, EC 5.3.1.6). Catalysed by ribose 5-phosphate isomerase B: rpiB.
- D-Allulose 6-phosphate <=> D-Fructose 6-phosphate (R09031, EC 5.1.3.-). Catalysed by D-allulose-6-phosphate 3-epimerase: B8P98_13865.
- 7-Methyl-3-oxo-6-octenoyl-CoA <=> 5-Methylhex-4-enoyl-CoA + Acetyl-CoA. 7-Methyl-3-oxo-6-octenoyl-CoA + CoA <=> 5-Methylhex-4-enoyl-CoA + Acetyl-CoA (R08091, EC 2.3.1.16). Catalysed by acetyl-CoA acyltransferase: fadI, fadA.
- (2E)-5-Methylhexa-2,4-dienoyl-CoA <=> 3-Hydroxy-5-methylhex-4-enoyl-CoA. (2E)-5-Methylhexa-2,4-dienoyl-CoA + H2O <=> 3-Hydroxy-5-methylhex-4-enoyl-CoA (R08093, EC 4.2.1.17). Catalysed by enoyl-CoA hydratase: B8P98_15245; 3-hydroxyacyl-CoA dehydrogenase / enoyl-CoA hydratase / 3-hydroxybutyryl-CoA epimerase: B8P98_08105; 3-hydroxyacyl-CoA dehydrogenase / enoyl-CoA hydratase / 3-hydroxybutyryl-CoA epimerase / enoyl-CoA isomerase: fadB.
- 3-Hydroxy-5-methylhex-4-enoyl-CoA <=> 5-Methyl-3-oxo-4-hexenoyl-CoA. 3-Hydroxy-5-methylhex-4-enoyl-CoA + NAD+ <=> 5-Methyl-3-oxo-4-hexenoyl-CoA + NADH + H+ (R08094, EC 1.1.1.35). Catalysed by 3-hydroxyacyl-CoA dehydrogenase / enoyl-CoA hydratase / 3-hydroxybutyryl-CoA epimerase: B8P98_08105; 3-hydroxyacyl-CoA dehydrogenase / enoyl-CoA hydratase / 3-hydroxybutyryl-CoA epimerase / enoyl-CoA isomerase: fadB.
- 5-Methyl-3-oxo-4-hexenoyl-CoA <=> 3-Methylcrotonyl-CoA. 5-Methyl-3-oxo-4-hexenoyl-CoA + CoA <=> 3-Methylcrotonyl-CoA + Acetyl-CoA (R08095, EC 2.3.1.16). Catalysed by acetyl-CoA acyltransferase: fadI, fadA.
- 2-Aminoethylphosphonate <=> Phosphonoacetaldehyde. 2-Aminoethylphosphonate + Pyruvate <=> Phosphonoacetaldehyde + L-Alanine (R04152, EC 2.6.1.37). Catalysed by 2-aminoethylphosphonate-pyruvate transaminase: phnW (B8P98_00210).
- O-Phospho-L-serine <=> 3-Phosphonooxypyruvate. O-Phospho-L-serine + 2-Oxoglutarate <=> 3-Phosphonooxypyruvate + L-Glutamate (R04173, EC 2.6.1.52). Catalysed by phosphoserine aminotransferase: B8P98_18585.
- 3-Chloro-cis,cis-muconate <=> Protoanemonin. 3-Chloro-cis,cis-muconate <=> Protoanemonin + Hydrochloric acid + CO2 (R05390, EC 5.5.1.1). Catalysed by muconate cycloisomerase: B8P98_13130.
- Protoanemonin <=> cis-Acetylacrylate. Protoanemonin + H2O <=> cis-Acetylacrylate (R05510, EC 3.1.1.45). Catalysed by carboxymethylenebutenolidase: B8P98_03710.
- 2,3,4,5-Tetrahydrodipicolinate <=> N-Succinyl-2-L-amino-6-oxoheptanedioate. Succinyl-CoA + 2,3,4,5-Tetrahydrodipicolinate + H2O <=> CoA + N-Succinyl-2-L-amino-6-oxoheptanedioate (R04365, EC 2.3.1.117). Catalysed by 2,3,4,5-tetrahydropyridine-2,6-dicarboxylate N-succinyltransferase: dapD (B8P98_22715).
- cis-4-Carboxymethylenebut-2-en-4-olide <=> 2-Maleylacetate. cis-4-Carboxymethylenebut-2-en-4-olide + H2O <=> 2-Maleylacetate (R03893, EC 3.1.1.45). Catalysed by carboxymethylenebutenolidase: B8P98_03710.
- 4-Methylmuconolactone <=> 3-Methyl-cis,cis-hexadienedioate (R05300, EC 5.5.1.1). Catalysed by muconate cycloisomerase: B8P98_13130.
- trans-3-Chloro-2-propene-1-ol <=> trans-3-Chloroallyl aldehyde. trans-3-Chloro-2-propene-1-ol + NAD+ <=> trans-3-Chloroallyl aldehyde + NADH + H+ (R05233, EC 1.1.1.1). Catalysed by alcohol dehydrogenase: fucO; S-(hydroxymethyl)glutathione dehydrogenase / alcohol dehydrogenase: B8P98_12725; acetaldehyde dehydrogenase / alcohol dehydrogenase: B8P98_11405; alcohol dehydrogenase, propanol-preferring: B8P98_13245.
- cis-3-Chloro-2-propene-1-ol <=> cis-3-Chloroallyl aldehyde. cis-3-Chloro-2-propene-1-ol + NAD+ <=> cis-3-Chloroallyl aldehyde + NADH + H+ (R05234, EC 1.1.1.1). Catalysed by alcohol dehydrogenase: fucO; S-(hydroxymethyl)glutathione dehydrogenase / alcohol dehydrogenase: B8P98_12725; acetaldehyde dehydrogenase / alcohol dehydrogenase: B8P98_11405; alcohol dehydrogenase, propanol-preferring: B8P98_13245.
- Phenylacetaldehyde <=> Phenylacetic acid. Phenylacetaldehyde + NAD+ + H2O <=> Phenylacetic acid + NADH + H+ (R02536, EC 1.2.1.39). Catalysed by phenylacetaldehyde dehydrogenase: B8P98_15350.
- Benzoylacetyl-CoA <=> Benzoyl-CoA. Benzoylacetyl-CoA + CoA <=> Benzoyl-CoA + Acetyl-CoA (R05506, EC 2.3.1.16). Catalysed by acetyl-CoA acyltransferase: fadI, fadA.
- 3-(2,3-Dihydroxyphenyl)propanoate <=> 2-Hydroxy-6-oxonona-2,4-diene-1,9-dioate. 3-(2,3-Dihydroxyphenyl)propanoate + Oxygen <=> 2-Hydroxy-6-oxonona-2,4-diene-1,9-dioate (R04376, EC 1.13.11.16). Catalysed by 2,3-dihydroxyphenylpropionate 1,2-dioxygenase: mhpB.
- 3-(3-Hydroxyphenyl)propanoic acid <=> 3-(2,3-Dihydroxyphenyl)propanoate. 3-(3-Hydroxyphenyl)propanoic acid + Oxygen + NADH + H+ <=> 3-(2,3-Dihydroxyphenyl)propanoate + H2O + NAD+ (R06786, EC 1.14.13.127). Catalysed by 3-(3-hydroxy-phenyl)propionate hydroxylase: mhpA.
- 4-Chlorocatechol <=> 3-Chloro-cis,cis-muconate. 4-Chlorocatechol + Oxygen <=> 3-Chloro-cis,cis-muconate (R04258, EC 1.13.11.1). Catalysed by catechol 1,2-dioxygenase: catA.
- cis-2-Chloro-4-carboxymethylenebut-2-en-1,4-olide <=> 2-Chloromaleylacetate. cis-2-Chloro-4-carboxymethylenebut-2-en-1,4-olide + H2O <=> 2-Chloromaleylacetate (R05511, EC 3.1.1.45). Catalysed by carboxymethylenebutenolidase: B8P98_03710.
- trans-4-Carboxymethylenebut-2-en-4-olide <=> 2-Maleylacetate. trans-4-Carboxymethylenebut-2-en-4-olide + H2O <=> 2-Maleylacetate (R06838, EC 3.1.1.45). Catalysed by carboxymethylenebutenolidase: B8P98_03710.
- D-Mannonate <=> 2-Dehydro-3-deoxy-D-gluconate. D-Mannonate <=> 2-Dehydro-3-deoxy-D-gluconate + H2O (R05606, EC 4.2.1.8). Catalysed by mannonate dehydratase: uxuA (B8P98_02600), uxuA (B8P98_08760).
- 2,5-Dichloro-carboxymethylenebut-2-en-4-olide <=> 2,5-Dichloro-4-oxohex-2-enedioate. 2,5-Dichloro-carboxymethylenebut-2-en-4-olide + H2O <=> 2,5-Dichloro-4-oxohex-2-enedioate (R06835, EC 3.1.1.45). Catalysed by carboxymethylenebutenolidase: B8P98_03710.
- 1-Hydroxymethylnaphthalene <=> 1-Naphthaldehyde. 1-Hydroxymethylnaphthalene + NAD+ <=> 1-Naphthaldehyde + NADH + H+ (R06917, EC 1.1.1.1). Catalysed by alcohol dehydrogenase: fucO; S-(hydroxymethyl)glutathione dehydrogenase / alcohol dehydrogenase: B8P98_12725; acetaldehyde dehydrogenase / alcohol dehydrogenase: B8P98_11405; alcohol dehydrogenase, propanol-preferring: B8P98_13245.
- (2-Naphthyl)methanol <=> 2-Naphthaldehyde. (2-Naphthyl)methanol + NAD+ <=> 2-Naphthaldehyde + NADH + H+ (R06927, EC 1.1.1.1). Catalysed by alcohol dehydrogenase: fucO; S-(hydroxymethyl)glutathione dehydrogenase / alcohol dehydrogenase: B8P98_12725; acetaldehyde dehydrogenase / alcohol dehydrogenase: B8P98_11405; alcohol dehydrogenase, propanol-preferring: B8P98_13245.
- 2-Fluorobenzoate <=> 2-Fluorocyclohexadiene-cis,cis-1,2-diol-1-carboxylate. 2-Fluorobenzoate + NADH + H+ + Oxygen <=> 2-Fluorocyclohexadiene-cis,cis-1,2-diol-1-carboxylate + NAD+ (R08100, EC 1.14.12.10). Catalysed by benzoate/toluate 1,2-dioxygenase subunit beta: benB.
- 2-Fluorobenzoate <=> 6-Fluorocyclohexadiene-cis,cis-1,2-diol-1-carboxylate. 2-Fluorobenzoate + NADH + H+ + Oxygen <=> 6-Fluorocyclohexadiene-cis,cis-1,2-diol-1-carboxylate + NAD+ (R08101, EC 1.14.12.10). Catalysed by benzoate/toluate 1,2-dioxygenase subunit beta: benB.
- 3-Fluorocatechol <=> 2-Fluoro-cis,cis-muconate. 3-Fluorocatechol + Oxygen <=> 2-Fluoro-cis,cis-muconate (R08114, EC 1.13.11.1). Catalysed by catechol 1,2-dioxygenase: catA.
- 5-Fluoromuconolactone <=> 2-Maleylacetate. 5-Fluoromuconolactone + H2O <=> 2-Maleylacetate + Hydrofluoric acid (R08120, EC 3.1.1.45). Catalysed by carboxymethylenebutenolidase: B8P98_03710.
- 4-Fluorocatechol <=> 3-Fluoro-cis,cis-muconate. 4-Fluorocatechol + Oxygen <=> 3-Fluoro-cis,cis-muconate (R08115, EC 1.13.11.1). Catalysed by catechol 1,2-dioxygenase: catA.
- 3-Fluoro-cis,cis-muconate <=> 4-Fluoromuconolactone (R08116, EC 5.5.1.1). Catalysed by muconate cycloisomerase: B8P98_13130.
- 4-Fluoromuconolactone <=> 2-Maleylacetate. 4-Fluoromuconolactone + H2O <=> 2-Maleylacetate + Hydrofluoric acid (R08121, EC 3.1.1.45). Catalysed by carboxymethylenebutenolidase: B8P98_03710.
- 3-Fluorobenzoate <=> 3-Fluorocyclohexadiene-cis,cis-1,2-diol-1-carboxylate. 3-Fluorobenzoate + NADH + Oxygen + H+ <=> 3-Fluorocyclohexadiene-cis,cis-1,2-diol-1-carboxylate + NAD+ (R08108, EC 1.14.12.10). Catalysed by benzoate/toluate 1,2-dioxygenase subunit beta: benB.
- 3-Fluorocyclohexadiene-cis,cis-1,2-diol-1-carboxylate <=> 3-Fluorocatechol. 3-Fluorocyclohexadiene-cis,cis-1,2-diol-1-carboxylate + NAD+ <=> 3-Fluorocatechol + NADH + CO2 + H+ (R08111, EC 1.3.1.25). Catalysed by dihydroxycyclohexadiene carboxylate dehydrogenase: benD.
- 3-Fluorobenzoate <=> 5-Fluorocyclohexadiene-cis,cis-1,2-diol-1-carboxylate. 3-Fluorobenzoate + NADH + H+ + Oxygen <=> 5-Fluorocyclohexadiene-cis,cis-1,2-diol-1-carboxylate + NAD+ (R08109, EC 1.14.12.10). Catalysed by benzoate/toluate 1,2-dioxygenase subunit beta: benB.
- 5-Fluorocyclohexadiene-cis,cis-1,2-diol-1-carboxylate <=> 4-Fluorocatechol. 5-Fluorocyclohexadiene-cis,cis-1,2-diol-1-carboxylate + NAD+ <=> 4-Fluorocatechol + NADH + CO2 + H+ (R08112, EC 1.3.1.25). Catalysed by dihydroxycyclohexadiene carboxylate dehydrogenase: benD.
- 4-Fluorobenzoate <=> 4-Fluorocyclohexadiene-cis,cis-1,2-diol-1-carboxylate. 4-Fluorobenzoate + NADH + H+ + Oxygen <=> 4-Fluorocyclohexadiene-cis,cis-1,2-diol-1-carboxylate + NAD+ (R08110, EC 1.14.12.10). Catalysed by benzoate/toluate 1,2-dioxygenase subunit beta: benB.
- 4-Fluorocyclohexadiene-cis,cis-1,2-diol-1-carboxylate <=> 4-Fluorocatechol. 4-Fluorocyclohexadiene-cis,cis-1,2-diol-1-carboxylate + NAD+ <=> 4-Fluorocatechol + NADH + CO2 + H+ (R08113, EC 1.3.1.25). Catalysed by dihydroxycyclohexadiene carboxylate dehydrogenase: benD.
- Tetrachlorocatechol <=> Tetrachloro-cis,cis-muconate. Tetrachlorocatechol + Oxygen <=> Tetrachloro-cis,cis-muconate (R09134, EC 1.13.11.1). Catalysed by catechol 1,2-dioxygenase: catA.
- 2,3,5-Trichlorodienelactone <=> 2,3,5-Trichloromaleylacetate. 2,3,5-Trichlorodienelactone + H2O <=> 2,3,5-Trichloromaleylacetate (R09136, EC 3.1.1.45). Catalysed by carboxymethylenebutenolidase: B8P98_03710.
- 3-Chloro-2-methyldienelactone <=> 3-Chloro-2-methylmaleylacetate. 3-Chloro-2-methyldienelactone + H2O <=> 3-Chloro-2-methylmaleylacetate (R09220, EC 3.1.1.45). Catalysed by carboxymethylenebutenolidase: B8P98_03710.
- 2-Chloro-5-methyl-cis-dienelactone <=> 2-Chloro-5-methylmaleylacetate. 2-Chloro-5-methyl-cis-dienelactone + H2O <=> 2-Chloro-5-methylmaleylacetate (R09222, EC 3.1.1.45). Catalysed by carboxymethylenebutenolidase: B8P98_03710.
- Oxamate <=> Ammonia + Oxalate. Oxamate + H2O <=> Oxalate + Ammonia (R11617, EC 3.5.1.126). Catalysed by oxamate amidohydrolase: B8P98_13730.
- 3,24-Dioxocholest-4-en-26-oyl-CoA <=> 3-Oxochol-4-en-24-oyl-CoA. 3,24-Dioxocholest-4-en-26-oyl-CoA + CoA <=> 3-Oxochol-4-en-24-oyl-CoA + Propanoyl-CoA (R13467, EC 2.3.1.16). Catalysed by acetyl-CoA acyltransferase: fadI, fadA.
- 3,22-Dioxochol-4-en-24-oyl-CoA <=> 3-Oxopregnene-20-carboxyl-CoA. 3,22-Dioxochol-4-en-24-oyl-CoA + CoA <=> 3-Oxopregnene-20-carboxyl-CoA + Acetyl-CoA (R13471, EC 2.3.1.16). Catalysed by acetyl-CoA acyltransferase: fadI, fadA.
- 3-[(3aS,4S,5R,7aS)-5-Hydroxy-7a-methyl-1-oxooctahydro-1H-inden-4-yl]-3-oxopropanoyl-CoA <=> (3aS,4S,5R,7aS)-5-Hydroxy-7a-methyl-1-oxooctahydro-1H-indene-4-carboxyl-CoA + Acetyl-CoA. 3-[(3aS,4S,5R,7aS)-5-Hydroxy-7a-methyl-1-oxooctahydro-1H-inden-4-yl]-3-oxopropanoyl-CoA + CoA <=> (3aS,4S,5R,7aS)-5-Hydroxy-7a-methyl-1-oxooctahydro-1H-indene-4-carboxyl-CoA + Acetyl-CoA (R13479, EC 2.3.1.16). Catalysed by acetyl-CoA acyltransferase: fadI, fadA.
- 9-Carboxy-6-methyl-3,7-dioxononanoyl-CoA <=> 7-Carboxy-4-methyl-5-oxoheptanoyl-CoA. 9-Carboxy-6-methyl-3,7-dioxononanoyl-CoA + CoA <=> 7-Carboxy-4-methyl-5-oxoheptanoyl-CoA + Acetyl-CoA (R13483, EC 2.3.1.16). Catalysed by acetyl-CoA acyltransferase: fadI, fadA.

Other genes on the map:
- fdx (B8P98_07130): ferredoxin, 2Fe-2S [K04755]

Modules complete in this genome:
- Pentose phosphate pathway, non-oxidative phase, fructose-6P => ribose-5P (M00007)
- Entner-Doudoroff pathway, glucose-6P => glyceraldehyde-3P + pyruvate (M00008)
- Assimilatory sulfate reduction, sulfate => H2S (M00176)
- Homoprotocatechuate degradation, homoprotocatechuate => 2-oxohept-3-enedioate (M00533)
- Trans-cinnamate degradation, trans-cinnamate => acetyl-CoA (M00545)
- Ascorbate degradation, ascorbate => D-xylulose-5P (M00550)
- Assimilatory nitrate reduction, nitrate => ammonia (M00531)
- Dissimilatory nitrate reduction, nitrate => ammonia (M00530)
- Catechol ortho-cleavage, catechol => 3-oxoadipate (M00568)
- Phosphate acetyltransferase-acetate kinase pathway, acetyl-CoA => acetate (M00579)
- Nitrogen fixation, nitrogen => ammonia (M00175)
- Phenylacetate degradation, phenylaxetate => acetyl-CoA/succinyl-CoA (M00878)
- Lysine degradation, bacteria, L-lysine => succinate (M00956)
